Pathway: Porphyrin metabolism - Dolichospermum sp. DL01
KEGG pathway doc00860
Organism: Dolichospermum sp. DL01 (Prokaryotes > Bacteria > Cyanobacteriota > Dolichospermum)
Genes are placed on KEGG's reference pathway by orthology. The organism may not use every step.
Only part of this genome's gene assignments is listed here.
Class: Metabolism > Metabolism of cofactors and vitamins

Heme biosynthesis, plants and bacteria, glutamate => heme (module M00121, complete in this genome)
1. L-Glutamate => L-Glutamyl-tRNA(Glu). Reaction R05578.
2. L-Glutamyl-tRNA(Glu) => (S)-4-Amino-5-oxopentanoate. Reaction R04109.
3. (S)-4-Amino-5-oxopentanoate => 5-Aminolevulinate. 5-Aminolevulinate <=> (S)-4-Amino-5-oxopentanoate (R02272, EC 5.4.3.8). Catalysed by glutamate-1-semialdehyde 2,1-aminomutase: hemL (HEQ26_07360).
4. 5-Aminolevulinate => Porphobilinogen. 2 5-Aminolevulinate <=> Porphobilinogen + 2 H2O (R00036, EC 4.2.1.24). Catalysed by porphobilinogen synthase: hemB (HEQ26_09520), hemB (HEQ26_12600).
5. Porphobilinogen => Hydroxymethylbilane. 4 Porphobilinogen + H2O <=> Hydroxymethylbilane + 4 Ammonia (R00084, EC 2.5.1.61). Catalysed by hydroxymethylbilane synthase: hemC (HEQ26_12025).
6. Hydroxymethylbilane => Uroporphyrinogen III. Hydroxymethylbilane <=> Uroporphyrinogen III + H2O (R03165, EC 4.2.1.75). Catalysed by uroporphyrinogen III methyltransferase / synthase: HEQ26_03540.
7. Uroporphyrinogen III => Coproporphyrinogen III. Reaction R03197.
8. Coproporphyrinogen III => Protoporphyrinogen IX. Coproporphyrinogen III + Oxygen <=> Protoporphyrinogen IX + 2 CO2 + 2 H2O (R03220, EC 1.3.3.3). Catalysed by coproporphyrinogen III oxidase: hemF (HEQ26_12550).
9. Protoporphyrinogen IX => Protoporphyrin. Protoporphyrinogen IX + 3 Acceptor <=> Protoporphyrin + 3 Reduced acceptor (R12605, EC 1.3.99.-). Catalysed by protoporphyrinogen IX oxidase: hemJ (HEQ26_16210).
10. Protoporphyrin => Heme. Reaction R00310.

Further reactions
* Uroporphyrinogen III => Precorrin 2. 2 S-Adenosyl-L-methionine + Uroporphyrinogen III <=> 2 S-Adenosyl-L-homocysteine + Precorrin 2 (R03194, EC 2.1.1.107). Catalysed by uroporphyrin-III C-methyltransferase: cobA (HEQ26_16970); uroporphyrinogen III methyltransferase / synthase: HEQ26_03540.
* Cobalt-sirohydrochlorin => Cobalt-factor III. Cobalt-sirohydrochlorin + S-Adenosyl-L-methionine <=> Cobalt-factor III + S-Adenosyl-L-homocysteine (R05808, EC 2.1.1.151). Catalysed by precorrin-2/cobalt-factor-2 C20-methyltransferase: HEQ26_13360.
* Cobalt-factor III => Cobalt-precorrin 4. S-Adenosyl-L-methionine + Cobalt-factor III + Reduced acceptor <=> S-Adenosyl-L-homocysteine + Cobalt-precorrin 4 + Acceptor (R11580, EC 2.1.1.272). Catalysed by cobalt-precorrin 5A hydrolase / cobalt-factor III methyltransferase / precorrin-3B C17-methyltransferase: cobJ (HEQ26_13355).
* Cobalt-precorrin 4 => Cobalt-precorrin 5A. Cobalt-precorrin 4 + S-Adenosyl-L-methionine <=> Cobalt-precorrin 5A + S-Adenosyl-L-homocysteine (R05810, EC 2.1.1.271). Catalysed by precorrin-4/cobalt-precorrin-4 C11-methyltransferase: cobM (HEQ26_11990).
* Cobalt-precorrin 5A => Cobalt-precorrin 5B. Cobalt-precorrin 5A + H2O <=> Cobalt-precorrin 5B + Acetaldehyde (R07772, EC 3.7.1.12). Catalysed by cobalt-precorrin 5A hydrolase / cobalt-factor III methyltransferase / precorrin-3B C17-methyltransferase: cobJ.
* Cobalt-dihydro-precorrin 6 => Cobalt-precorrin 7. Cobalt-dihydro-precorrin 6 + S-Adenosyl-L-methionine <=> Cobalt-precorrin 7 + S-Adenosyl-L-homocysteine + CO2 (R07774, EC 2.1.1.196). Catalysed by precorrin-6B C5,15-methyltransferase / cobalt-precorrin-6B C5,C15-methyltransferase: cbiE (HEQ26_13410); cobalt-precorrin-6B (C15)-methyltransferase: cbiT (HEQ26_05415).
* Cobalt-precorrin 7 => Cobalt-precorrin 8. Cobalt-precorrin 7 + S-Adenosyl-L-methionine <=> Cobalt-precorrin 8 + S-Adenosyl-L-homocysteine (R07775, EC 2.1.1.289). Catalysed by precorrin-6B C5,15-methyltransferase / cobalt-precorrin-6B C5,C15-methyltransferase: cbiE.
* Precorrin 2 => Precorrin 3A. S-Adenosyl-L-methionine + Precorrin 2 <=> S-Adenosyl-L-homocysteine + Precorrin 3A + H+ (R03948, EC 2.1.1.130). Catalysed by precorrin-2/cobalt-factor-2 C20-methyltransferase: HEQ26_13360.
* Precorrin 3B => Precorrin 4. S-Adenosyl-L-methionine + Precorrin 3B <=> S-Adenosyl-L-homocysteine + Precorrin 4 (R05180, EC 2.1.1.131). Catalysed by cobalt-precorrin 5A hydrolase / cobalt-factor III methyltransferase / precorrin-3B C17-methyltransferase: cobJ.
* Precorrin 4 => Precorrin 5. S-Adenosyl-L-methionine + Precorrin 4 <=> S-Adenosyl-L-homocysteine + Precorrin 5 (R05181, EC 2.1.1.133). Catalysed by precorrin-4/cobalt-precorrin-4 C11-methyltransferase: cobM.
* Precorrin 6Y => Precorrin 8X. 2 S-Adenosyl-L-methionine + Precorrin 6Y <=> 2 S-Adenosyl-L-homocysteine + Precorrin 8X + CO2 (R05149, EC 2.1.1.132). Catalysed by precorrin-6B C5,15-methyltransferase / cobalt-precorrin-6B C5,C15-methyltransferase: cbiE.
* Hydrogenobyrinate a,c diamide => Cob(II)yrinate a,c diamide. Hydrogenobyrinate a,c diamide + Cobalt ion + ATP + H2O <=> Cob(II)yrinate a,c diamide + Orthophosphate + ADP + H+ (R05227, EC 6.6.1.2). Catalysed by cobaltochelatase CobN: cobN (HEQ26_01440).
* Adenosyl cobyrinate a,c diamide => Adenosyl cobyrinate hexaamide. Adenosyl cobyrinate a,c diamide + 4 L-Glutamine + 4 ATP + 4 H2O <=> Adenosyl cobyrinate hexaamide + 4 L-Glutamate + 4 Orthophosphate + 4 ADP (R05225, EC 6.3.5.10). Catalysed by adenosylcobyric acid synthase: cobQ (HEQ26_13960).
* Adenosyl cobinamide => Adenosyl cobinamide phosphate. Adenosyl cobinamide + ATP <=> Adenosyl cobinamide phosphate + ADP (R05221, EC 2.7.1.156). Catalysed by adenosylcobinamide kinase / adenosylcobinamide-phosphate guanylyltransferase: cobU (HEQ26_05825).
* Adenosyl cobinamide => Adenosyl cobinamide phosphate. Adenosyl cobinamide + GTP <=> Adenosyl cobinamide phosphate + GDP (R06558, EC 2.7.1.156). Catalysed by adenosylcobinamide kinase / adenosylcobinamide-phosphate guanylyltransferase: cobU.
* Adenosyl cobinamide phosphate => Adenosine-GDP-cobinamide. Adenosyl cobinamide phosphate + GTP <=> Adenosine-GDP-cobinamide + Diphosphate (R05222, EC 2.7.7.62). Catalysed by adenosylcobinamide kinase / adenosylcobinamide-phosphate guanylyltransferase: cobU.
* Adenosine-GDP-cobinamide + alpha-Ribazole => Cobamide coenzyme. Cobamide coenzyme + GMP <=> Adenosine-GDP-cobinamide + alpha-Ribazole (R05223, EC 2.7.8.26). Catalysed by adenosylcobinamide-GDP ribazoletransferase: HEQ26_19965.
* Magnesium protoporphyrin => Magnesium protoporphyrin monomethyl ester. S-Adenosyl-L-methionine + Magnesium protoporphyrin <=> S-Adenosyl-L-homocysteine + Magnesium protoporphyrin monomethyl ester (R04237, EC 2.1.1.11). Catalysed by magnesium-protoporphyrin O-methyltransferase: HEQ26_07090.
* Magnesium protoporphyrin monomethyl ester => 13(1)-Hydroxy-magnesium-protoporphyrin IX 13-monomethyl ester. Magnesium protoporphyrin monomethyl ester + NADPH + H+ + Oxygen <=> 13(1)-Hydroxy-magnesium-protoporphyrin IX 13-monomethyl ester + NADP+ + H2O (R06265, EC 1.14.13.81). Catalysed by magnesium-protoporphyrin IX monomethyl ester (oxidative) cyclase: acsF (HEQ26_04655), acsF (HEQ26_13900).
* 13(1)-Hydroxy-magnesium-protoporphyrin IX 13-monomethyl ester => 13(1)-Oxo-magnesium-protoporphyrin IX 13-monomethyl ester. 13(1)-Hydroxy-magnesium-protoporphyrin IX 13-monomethyl ester + NADPH + H+ + Oxygen <=> 13(1)-Oxo-magnesium-protoporphyrin IX 13-monomethyl ester + NADP+ + 2 H2O (R06266, EC 1.14.13.81). Catalysed by magnesium-protoporphyrin IX monomethyl ester (oxidative) cyclase: acsF.
* 13(1)-Oxo-magnesium-protoporphyrin IX 13-monomethyl ester => Divinylprotochlorophyllide. 13(1)-Oxo-magnesium-protoporphyrin IX 13-monomethyl ester + NADPH + H+ + Oxygen <=> Divinylprotochlorophyllide + NADP+ + 2 H2O (R06267, EC 1.14.13.81). Catalysed by magnesium-protoporphyrin IX monomethyl ester (oxidative) cyclase: acsF.
* Chlorophyllide => Chlorophyll a. Chlorophyllide + Phytyl diphosphate <=> Chlorophyll a + Diphosphate (R06284, EC 2.5.1.62). Catalysed by chlorophyll/bacteriochlorophyll a synthase: chlG (HEQ26_01835).
* Bacteriochlorophyllide b => Geranylgeranyl bacteriochlorophyllide b. Bacteriochlorophyllide b + Geranylgeranyl diphosphate <=> Geranylgeranyl bacteriochlorophyllide b + Diphosphate (R11517, EC 2.5.1.133). Catalysed by chlorophyll/bacteriochlorophyll a synthase: chlG.
* Geranylgeranyl bacteriochlorophyllide b => Bacteriochlorophyll b. Geranylgeranyl bacteriochlorophyllide b + 3 NADPH + 3 H+ <=> Bacteriochlorophyll b + 3 NADP+ (R11518, EC 1.3.1.111). Catalysed by geranylgeranyl diphosphate/geranylgeranyl-bacteriochlorophyllide a reductase: chlP (HEQ26_02025).
* Bacteriochlorophyllide a => Geranylgeranyl bacteriochlorophyllide a. Geranylgeranyl diphosphate + Bacteriochlorophyllide a <=> Geranylgeranyl bacteriochlorophyllide a + Diphosphate (R11514, EC 2.5.1.133). Catalysed by chlorophyll/bacteriochlorophyll a synthase: chlG.
* Geranylgeranyl bacteriochlorophyllide a => Bacteriochlorophyll a. Bacteriochlorophyll a + 3 NADP+ <=> Geranylgeranyl bacteriochlorophyllide a + 3 NADPH + 3 H+ (R11226, EC 1.3.1.111). Catalysed by geranylgeranyl diphosphate/geranylgeranyl-bacteriochlorophyllide a reductase: chlP.
* Chlorophyllide b => Chlorophyll b. Chlorophyllide b + Phytyl diphosphate <=> Chlorophyll b + Diphosphate (R09067, EC 2.5.1.62). Catalysed by chlorophyll/bacteriochlorophyll a synthase: chlG.
* Protochlorophyllide => Chlorophyllide. Chlorophyllide + Oxidized ferredoxin + 2 ADP + 2 Orthophosphate <=> Protochlorophyllide + Reduced ferredoxin + 2 ATP + 2 H2O (R06282, EC 1.3.7.7). Catalysed by light-independent protochlorophyllide reductase subunit L: HEQ26_04735.

Modules complete in this genome
* Heme biosynthesis, plants and bacteria, glutamate => heme (M00121)
